Thiamine metabolism in Aggregatibacter aphrophilus NJ8700
Subsystem of AGORA2 Aggregatibacter aphrophilus NJ8700, a genome-scale metabolic model of Aggregatibacter aphrophilus NJ8700, version 2.01. It holds 8 reactions and 7 genes.

- Adenylyl-[ThiS protein] + S-sulfanylcysteine-[IscS protein] + NADPH ⇌ AMP + HS-[IscS protein] + NADP+ + Thiocarboxy-[ThiS protein] in the cytosol. tRNA uracil 4-sulfurtransferase, encoded by 634176.4.805_15.peg.
- ATP + Thiamin → AMP + H+ + Thiamine diphosphate in the cytosol. Thiamin Pyrophosphokinase (Ec 2.7.6.2), no gene assigned.
- H2O + Thiamin → 4-Amino-5-hydroxymethyl-2-methylpyrimidine + 4-Methyl-5-(2-hydroxyethyl)-thiazole + H+ in the cytosol. thiaminase (EC 3.5.99.2), encoded by g.2675.peg.1962.
- 4-Amino-5-hydroxymethyl-2-methylpyrimidine + ATP → 4-Amino-2-methyl-5-phosphomethylpyrimidine + ADP + H+ in the cytosol. hydroxymethylpyrimidine kinase (ATP) (EC 2.7.1.49), encoded by 634176.4.peg.501.
- 4-Amino-2-methyl-5-phosphomethylpyrimidine + ATP → 2-Methyl-4-amino-5-hydroxymethylpyrimidine diphosphate + ADP in the cytosol. phosphomethylpyrimidine kinase (EC 2.7.4.7), encoded by 634176.4.501_18.peg.
- 2-Methyl-4-amino-5-hydroxymethylpyrimidine diphosphate + 4-Methyl-5-(2-phosphoethyl)-thiazole + H+ → Diphosphate + Thiamin monophosphate in the cytosol. thiamine-phosphate diphosphorylase (EC 2.5.1.3), encoded by 634176.4.peg.1666.
- ATP + Thiamin monophosphate → ADP + Thiamine diphosphate in the cytosol. thiamine-phosphate kinase (EC 2.7.4.16), encoded by g.2675.peg.1120.
- 2-Methyl-4-amino-5-hydroxymethylpyrimidine diphosphate + 4-Methyl-5-[2-(phosphonooxy)ethyl]-1,3-thiazole-2-carboxylate + 2 H+ ⇌ CO2 + Diphosphate + Thiamin monophosphate in the cytosol. Thiamine-phosphate diphosphorylase, encoded by 634176.4.1666_5.peg.

Genes: 634176.4.peg.501, 634176.4.501_18.peg, 634176.4.805_15.peg, g.2675.peg.1962, g.2675.peg.1120, 634176.4.peg.1666, 634176.4.1666_5.peg